Organism: Homo sapiens
Category: Metabolite Pathway / Metabolic

Description:
A triglyceride (TG, triacylglycerol, TAG, or triacylglyceride) is an ester derived from glycerol and three fatty acids. Triglycerides are the main constituents of body fat in humans and other animals, as well as vegetable fat. They are also present in the blood to enable the bidirectional transference of adipose fat and blood glucose from the liver, and are a major component of human skin oils. (Wikipedia) De novo biosynthesis of triglycerides is also known as the phosphatidic acid pathway, and it is mainly associated with the liver and adipose tissue. All membrane-localized enzymes are coloured dark green in the image. First, dihydroxyacetone phosphate (or glycerone phosphate) from glycolysis is used by the cytosolic enzyme glycerol-3-phosphate dehydrogenase [NAD(+)] to synthesize sn-glycerol 3-phosphate. Second, the mitochondrial outer membrane enzyme glycerol-3-phosphate acyltransferase esterifies an acyl-group to the sn-1 position of sn-glycerol 3-phosphate to form 1-acyl-sn-glycerol 3-phosphate (lysophosphatidic acid or LPA). The next three steps are localized to the endoplasmic reticulum membrane. The enzyme 1-acyl-sn-glycerol-3-phosphate acyltransferase converts LPA into phosphatidic acid (1,2-diacyl-sn-glycerol 3-phosphate) by esterifying an acyl-group to the sn-2 position of the glycerol backbone. Next, magnesium-dependent phosphatidate phosphatase catalyzes the conversion of phosphatidic acid into diacylglycerol. Last, the enzyme diacylglycerol O-acyltransferase synthesizes triacylglycerol from diacylglycerol and a fatty acyl-CoA.

Proteins:
Glycerol-3-phosphate acyltransferase 1, mitochondrial (GPAM, Q9HCL2); Glycerol-3-phosphate dehydrogenase [NAD(+)], cytoplasmic (GPD1, P21695); 1-acyl-sn-glycerol-3-phosphate acyltransferase alpha (AGPAT1, Q99943); Diacylglycerol O-acyltransferase 1 (DGAT1, O75907); Phosphatidate phosphatase LPIN1 (LPIN1, Q14693)

Metabolites:
Coenzyme A; DG(18:3(6Z,9Z,12Z)/18:2(9Z,12Z)/0:0); Dihydroxyacetone phosphate; Glycerol 3-phosphate; Hydrogen Ion; LPA(18:3(6Z,9Z,12Z)/0:0); Linoleoyl-CoA; NAD; NADH; PA(18:3(6Z,9Z,12Z)/18:2(9Z,12Z)); Phosphate; TG(18:3(6Z,9Z,12Z)/18:2(9Z,12Z)/18:3(9Z,12Z,15Z)); Water; alpha-Linolenoyl-CoA; gamma-Linolenoyl-CoA

Reactions:
1. NADH + Dihydroxyacetone phosphate + Hydrogen Ion => NAD + Glycerol 3-phosphate; catalysed by Glycerol-3-phosphate dehydrogenase [NAD(+)], cytoplasmic (GPD1)
2. gamma-Linolenoyl-CoA + Glycerol 3-phosphate => Coenzyme A + LPA(18:3(6Z,9Z,12Z)/0:0); catalysed by Glycerol-3-phosphate acyltransferase 1, mitochondrial (GPAM)
3. Linoleoyl-CoA + LPA(18:3(6Z,9Z,12Z)/0:0) => Coenzyme A + PA(18:3(6Z,9Z,12Z)/18:2(9Z,12Z)); catalysed by 1-acyl-sn-glycerol-3-phosphate acyltransferase alpha (AGPAT1)
4. Water + PA(18:3(6Z,9Z,12Z)/18:2(9Z,12Z)) => Phosphate + DG(18:3(6Z,9Z,12Z)/18:2(9Z,12Z)/0:0); catalysed by Phosphatidate phosphatase LPIN1 (LPIN1)
5. alpha-Linolenoyl-CoA + DG(18:3(6Z,9Z,12Z)/18:2(9Z,12Z)/0:0) => Coenzyme A + TG(18:3(6Z,9Z,12Z)/18:2(9Z,12Z)/18:3(9Z,12Z,15Z)); catalysed by Diacylglycerol O-acyltransferase 1 (DGAT1)

Linked pathways:
Glycolysis via Dihydroxyacetone phosphate

References:
PMID 18238778, PMID 21873652, PMID 16214399, PMID 8944226, PMID 24549054, PMID 7772607, PMID 14702039, PMID 17974005

Pathway: De Novo Triacylglycerol Biosynthesis TG(18:3(6Z,9Z,12Z)/18:2(9Z,12Z)/18:3(9Z,12Z,15Z)) (SMP0024594, PW025469)